SRR9206371.asm1 (Gibbons-Lab/2021_microbiome_course_data): Propanoate metabolism
Organism: an organism or community that the file does not name
4 reactions and 2 genes.
The model file names no subsystems; reactions are grouped by the subsystem or pathway that their identifiers have in BiGG, VMH, KEGG or MetaCyc, so a group may be only a fragment of its pathway.

- ATP + Coenzyme A + Propionate (n-C3:0) => AMP + Propanoyl-CoA + Diphosphate in the cytosol. Acetyl-CoA synthase (propionate) (EC 6.2.1.17), encoded by k141_26_50. MetaNetX MNXR95222.
- Coenzyme A + Propionyladenylate <=> AMP + Propanoyl-CoA in the cytosol. PACPT_1, encoded by k141_26_50.
- ATP + Bicarbonate + Propanoyl-CoA => ADP + H+ + (S)-Methylmalonyl-CoA + Phosphate in the cytosol. Propionyl-CoA carboxylase (EC 6.4.1.3), encoded by k141_29_104. Rhea 23720, 23721; KEGG R01859; MetaNetX MNXR103100.
- ATP + Propionate (n-C3:0) <=> Propionyladenylate + Diphosphate in the cytosol. APAT_1, encoded by k141_26_50.